One subsystem of EMBL GEMs Arthrobacter crystallopoietes BAB 32, a genome-scale metabolic model of Arthrobacter crystallopoietes BAB 32: 11 reactions and 15 genes.
The model file names no subsystems; reactions are grouped by the subsystem or pathway that their identifiers have in BiGG, VMH, KEGG or MetaCyc, so a group may be only a fragment of its pathway.

1. Glucose dehydrogenase (ubiquinone-8 as acceptor) (periplasm)
   Ubiquinone-8 [cytosol] + D-Glucose [periplasm] + H2O [periplasm] => Ubiquinol-8 [cytosol] + D-Gluconate [periplasm] + H+ [periplasm]
   Genes: WP_085940445.1

2. L-Lactate dehydrogenase (ubiquinone), EC 1.1.2.3
   L-Lactate + Ubiquinone-8 => Pyruvate + Ubiquinol-8  (cytosol)
   Genes: WP_043847184.1

3. Pyruvate oxidase
   H2O + Pyruvate + Ubiquinone-8 => Acetate + CO2 + Ubiquinol-8  (cytosol)
   Genes: WP_005269591.1

4. L-Lactate dehydrogenase (menaquinone), EC 1.1.2.3
   L-Lactate + Menaquinone 8 => Menaquinol 8 + Pyruvate  (cytosol)
   Genes: WP_043847184.1

5. NADPH Quinone Reductase (Ubiquinone-8)
   H+ + NADPH + Ubiquinone-8 => NADP+ + Ubiquinol-8  (cytosol)
   Genes: WP_005266585.1

6. Nitrate reductase (Ubiquinol-8)
   2 H+ [cytosol] + Nitrate [cytosol] + Ubiquinol-8 [cytosol] => H2O [cytosol] + Nitrite [cytosol] + Ubiquinone-8 [cytosol] + 2 H+ [extracellular space]

7. Nitrite Reductase (NADH), EC 1.7.1.4
   5 H+ + 3 NADH + Nitrite => 2 H2O + 3 NAD+ + Ammonium  (cytosol)
   Genes: WP_005266344.1 and WP_005266346.1 and WP_005267822.1

8. QRr
   H+ + NADPH + Ubiquinone => NADP+ + Ubiquinol  (cytosol)
   Genes: WP_005267448.1

9. Thioredoxin reductase (NADPH), EC 1.8.1.9
   H+ + NADPH + Oxidized thioredoxin => NADP+ + Reduced thioredoxin  (cytosol)
   Genes: WP_005266923.1 or WP_005268207.1 or WP_043846729.1

10. CYO1a
   2 H+ [cytosol] + 2 Ferricytochrome c [cytosol] + Ubiquinol [cytosol] => 2 H+ [extracellular space] + 2 Ferrocytochrome c C42H53FeN8O6S2 [cytosol] + Ubiquinone [cytosol]

11. CYO1b
   0.5 O2 + 2 Ferrocytochrome c C42H53FeN8O6S2 => H2O + 2 Ferricytochrome c  (cytosol)
   Genes: WP_005267332.1 and WP_043845451.1 and WP_081608430.1 and WP_081608458.1

Subsystem: Oxidative Phosphorylation